One subsystem of bin90.mdl (vicru93/Community-scale-metabolic-modelling-in-AD), a genome-scale metabolic model of an organism or community that the file does not name: 6 reactions and 12 genes.
The model file names no subsystems; reactions are grouped by the subsystem or pathway that their identifiers have in BiGG, VMH, KEGG or MetaCyc, so a group may be only a fragment of its pathway.

1. pyridoxine 5'-phosphate synthase, EC 2.6.99.2
   1-deoxy-D-xylulose5-phosphate + 3-Amino-2-oxopropyl phosphate => 2 H2O + Phosphate + H+ + Pyridoxine phosphate  (cytosol)
   Genes: bin90.fa_assembly.RAST.CDS.900 and bin90.fa_assembly.RAST.CDS.900_mRNA
   Rhea 15268, 15266; KEGG R05838; MetaNetX MNXR109875

2. NAD-dependent threonine 4-phosphate dehydrogenase, EC 1.1.1.262
   NAD + 4-(Phosphonooxy)-threonine <=> NADH + H+ + 2-Amino-3-oxo-4-phosphonooxybutyrate  (cytosol)
   Genes: bin90.fa_assembly.RAST.CDS.343 and bin90.fa_assembly.RAST.CDS.343_mRNA
   Rhea 14456; KEGG R05681; MetaNetX MNXR109761

3. O-Phospho-4-hydroxy-L-threonine phospho-lyase (adding water), EC 4.2.3.1
   H2O + 4-(Phosphonooxy)-threonine => Phosphate + 4-Hydroxy-L-threonine  (cytosol)
   Genes: bin90.fa_assembly.RAST.CDS.956_mRNA and bin90.fa_assembly.RAST.CDS.140_mRNA and bin90.fa_assembly.RAST.CDS.956 and bin90.fa_assembly.RAST.CDS.140
   Rhea 30662; KEGG R05086; MetaNetX MNXR95024

4. O-Phospho-4-hydroxy-L-threonine:2-oxoglutarate aminotransferase, EC 2.6.1.52
   2-Oxoglutarate + 4-(Phosphonooxy)-threonine <=> L-Glutamate + 2-Oxo-3-hydroxy-4-phosphobutanoate  (cytosol)
   Genes: bin90.fa_assembly.RAST.CDS.211 and bin90.fa_assembly.RAST.CDS.211_mRNA
   Rhea 16576; KEGG R05085; MetaNetX MNXR102169

5. 4-phospho-D-erythronate:NAD+ 2-oxidoreductase, EC 1.1.1.290
   NAD + 4-Phosphoerythronate <=> NADH + H+ + 2-Oxo-3-hydroxy-4-phosphobutanoate  (cytosol)
   Genes: bin90.fa_assembly.RAST.CDS.2422 and bin90.fa_assembly.RAST.CDS.2422_mRNA
   Rhea 18830, 18832; KEGG R04210; MetaNetX MNXR102495

6. D-erythrose 4-phosphate:NAD+ oxidoreductase, EC 1.2.1.72
   H2O + NAD + D-Erythrose4-phosphate => NADH + 2 H+ + 4-Phosphoerythronate  (cytosol)
   Rhea 12057, 12059; KEGG R01825; MetaNetX MNXR97842

Genes: bin90.fa_assembly.RAST.CDS.900, bin90.fa_assembly.RAST.CDS.900_mRNA, bin90.fa_assembly.RAST.CDS.343, bin90.fa_assembly.RAST.CDS.343_mRNA, bin90.fa_assembly.RAST.CDS.2422, bin90.fa_assembly.RAST.CDS.2422_mRNA, bin90.fa_assembly.RAST.CDS.956_mRNA, bin90.fa_assembly.RAST.CDS.140_mRNA, bin90.fa_assembly.RAST.CDS.956, bin90.fa_assembly.RAST.CDS.140, bin90.fa_assembly.RAST.CDS.211, bin90.fa_assembly.RAST.CDS.211_mRNA

Subsystem: Vitamin B6 metabolism